One subsystem of Path2Models BMID000000142722, a genome-scale metabolic model of Escherichia coli UMNK88: 20 reactions and 22 genes.
The model assigns no subsystems; reactions are grouped by the KEGG pathway of their KEGG reaction, so a group may be only a fragment of its pathway. Arrows are two-way because the pipeline did not curate directions.

1. D-fructose-1,6-bisphosphate D-glyceraldehyde-3-phosphate-lyase (glycerone-phosphate-forming), EC 4.1.2.13
   D-fructofuranose 1,6-bisphosphate(4-) <-> D-glyceraldehyde 3-phosphate + glycerone phosphate  (intracellular)
   Genes: UMNK88_2640 or UMNK88_3621
   KEGG R01068, R01070

2. D-glyceraldehyde-3-phosphate:NAD+ oxidoreductase (phosphorylating), EC 1.2.1.12, 1.2.1.13, 1.2.1.59
   H(+) + NADH(2-) + 3-phosphonato-D-glyceroyl phosphate(4-) <-> D-glyceraldehyde 3-phosphate + NAD(+) + phosphate  (intracellular)
   Genes: UMNK88_1816 or UMNK88_2244
   KEGG R01061

3. D-glyceraldehyde-3-phosphate aldose-ketose-isomerase, EC 5.3.1.1
   glycerone phosphate <-> D-glyceraldehyde 3-phosphate  (intracellular)
   Genes: UMNK88_4756
   KEGG R01015

4. Sedoheptulose-7-phosphate:D-glyceraldehyde-3-phosphate glycolaldehyde transferase, EC 2.2.1.1
   sedoheptulose 7-phosphate(2-) + D-glyceraldehyde 3-phosphate <-> D-xylulose 5-phosphate(2-) + D-ribose 5-phosphate  (intracellular)
   Genes: UMNK88_3059 or UMNK88_3631
   KEGG R01641

5. D-ribose-5-phosphate aldose-ketose-isomerase, EC 5.3.1.20, 5.3.1.6
   D-ribulose 5-phosphate(2-) <-> D-ribose 5-phosphate  (intracellular)
   Genes: UMNK88_3609 or UMNK88_4955
   KEGG R01056

6. D-Ribulose-5-phosphate 3-epimerase, EC 5.1.3.1
   D-xylulose 5-phosphate(2-) <-> D-ribulose 5-phosphate(2-)  (intracellular)
   Genes: UMNK88_4152
   KEGG R01529

7. ATP:D-ribulose-5-phosphate 1-phosphotransferase, EC 2.7.1.19
   H(+) + D-ribulose 1,5-bisphosphate(4-) + ADP <-> D-ribulose 5-phosphate(2-) + ATP  (intracellular)
   Genes: UMNK88_4120
   KEGG R01523

8. D-Fructose 6-phosphate:D-glyceraldehyde-3-phosphate glycolaldehyde transferase, EC 2.2.1.1
   D-xylulose 5-phosphate(2-) + D-erythrose 4-phosphate(2-) <-> D-glyceraldehyde 3-phosphate + beta-D-fructofuranose 6-phosphate(2-)  (intracellular)
   Genes: UMNK88_3059 or UMNK88_3631
   KEGG R01067, R01830

9. D-glyceraldehyde-3-phosphate:NADP+ oxidoreductase (phosphorylating), EC 1.2.1.13, 1.2.1.59
   H(+) + 3-phosphonato-D-glyceroyl phosphate(4-) + NADPH <-> NADP(+) + D-glyceraldehyde 3-phosphate + phosphate  (intracellular)
   Genes: UMNK88_1816 or UMNK88_2244
   KEGG R01063

10. (S)-Malate:NADP+ oxidoreductase(oxaloacetate-decarboxylating), EC 1.1.1.38, 1.1.1.39, 1.1.1.40, 4.1.1.3
   CO(2) + pyruvate + NADPH <-> NADP(+) + (S)-malate  (intracellular)
   Genes: UMNK88_3057
   KEGG R00216

11. (S)-malate:NAD+ oxidoreductase, EC 1.1.1.299, 1.1.1.37, 1.1.1.38
   H(+) + NADH(2-) + oxaloacetate <-> NAD(+) + (S)-malate  (intracellular)
   Genes: UMNK88_3997
   KEGG R00342

12. (S)-malate:NAD+ oxidoreductase (decarboxylating), EC 1.1.1.38, 1.1.1.39, 1.1.1.40, 4.1.1.3
   NAD(+) + (S)-malate <-> NADH(2-) + CO(2) + pyruvate  (intracellular)
   Genes: UMNK88_1884 or UMNK88_3057
   KEGG R00214

13. ATP:oxaloacetate carboxy-lyase (transphosphorylating;phosphoenolpyruvate-forming), EC 4.1.1.49
   CO(2) + ADP + phosphoenolpyruvate <-> ATP + oxaloacetate  (intracellular)
   Genes: UMNK88_4170 or UMNK88_4794
   KEGG R00341

14. phosphate:oxaloacetate carboxy-lyase (adding phosphate;phosphoenolpyruvate-forming), EC 4.1.1.31
   H(+) + oxaloacetate + phosphate <-> CO(2) + H2O + phosphoenolpyruvate  (intracellular)
   Genes: UMNK88_4794 or UMNK88_4170
   KEGG R00345

15. (S)-malate:NADP+ oxidoreductase, EC 1.1.1.299, 1.1.1.82
   H(+) + oxaloacetate + NADPH <-> NADP(+) + (S)-malate  (intracellular)
   Genes: UMNK88_3997
   KEGG R00343

16. L-Aspartate:2-oxoglutarate aminotransferase, EC 2.6.1.1
   oxaloacetate + L-glutamate <-> 2-oxoglutarate + L-aspartate(1-)  (intracellular)
   Genes: UMNK88_2840
   KEGG R00355

17. L-Alanine:2-oxoglutarate aminotransferase, EC 2.6.1.2
   pyruvate + L-glutamate <-> 2-oxoglutarate + L-alanine zwitterion  (intracellular)
   Genes: UMNK88_2840
   KEGG R00258

18. D-Fructose-1,6-bisphosphate 1-phosphohydrolase, EC 3.1.3.11
   H2O + D-fructofuranose 1,6-bisphosphate(4-) <-> beta-D-fructofuranose 6-phosphate(2-) + phosphate  (intracellular)
   Genes: UMNK88_4762 or UMNK88_5178 or UMNK88_2187 or UMNK88_4753
   KEGG R00762, R04780

19. Sedoheptulose 1,7-bisphosphate D-glyceraldehyde-3-phosphate-lyase, EC 4.1.2.-, 4.1.2.13
   D-erythrose 4-phosphate(2-) + glycerone phosphate <-> sedoheptulose 1,7-bisphosphate(4-)  (intracellular)
   Genes: UMNK88_2640 or UMNK88_3621
   KEGG R01829

20. ATP:3-phospho-D-glycerate 1-phosphotransferase, EC 2.7.2.3
   3-phosphonato-D-glyceroyl phosphate(4-) + ADP <-> 3-phospho-D-glycerate + ATP  (intracellular)
   Genes: UMNK88_3622
   KEGG R01512

Subsystem: Carbon fixation in photosynthetic organisms